One subsystem of 380_genome (pavan-kumar-s/community_modelling), a genome-scale metabolic model of an organism or community that the file does not name: 24 reactions and 4 genes.

reaction | equation | compartment | EC | gene rule | PMID
(S)-malate hydro-lyase (fumarate-forming) | L-Malate <=> H2O + Fumarate | cytosol | 4.2.1.2 | NODE_6_184768_186015 | -
fumarate reductase | Fumarate + Menaquinol 8 => Succinate + Menaquinone 8 | cytosol | 1.3.5.1 | - | -
Succinate:CoA ligase (ADP-forming) | ATP + CoA + Succinate <=> Phosphate + ADP + Succinyl-CoA | cytosol | 6.2.1.5 | - | -
succinate dehydrogenase (menaquinol 7:0 proton) | Fumarate [cytosol] + mql7 [extracellular space] <=> Succinate [cytosol] + Menaquinone 7 [extracellular space] | several | 1.3.5.1 | - | -
fumarate reductase | Fumarate + 2-Demethylmenaquinol 8 => Succinate + 2-Demethylmenaquinone 8 | cytosol | 1.3.5.1 | - | -
succinate dehydrogenase (methylmenaquinol 7: 0proton) | Fumarate [cytosol] + methymenaquinol 7 [extracellular space] => Succinate [cytosol] + methylmenaquinone 7 [extracellular space] | several | 1.3.5.1 | - | -
citrate hydroxymutase | Citrate <=> Isocitrate | cytosol | 4.2.1.3, 4.2.1.4 | NODE_2_123020_120867 | -
Isocitrate:NADP+ oxidoreductase (decarboxylating) | NADP + Isocitrate => CO2 + 2-Oxoglutarate + NADPH | cytosol | 1.1.1.42 | NODE_4_191650_192843 | -
Isocitrate:NADP+ oxidoreductase (decarboxylating) | NADP + Isocitrate <=> H+ + NADPH + Oxalosuccinate | cytosol | 1.1.1.42 | NODE_4_191650_192843 | -
oxalosuccinate carboxy-lyase (2-oxoglutarate-forming) | H+ + Oxalosuccinate => CO2 + 2-Oxoglutarate | cytosol | 1.1.1.42 | NODE_4_191650_192843 | -
Isocitrate:NADP+ oxidoreductase | NADP + D-threo-Isocitric acid <=> H+ + NADPH + Oxalosuccinate | cytosol | 1.1.1.42 | NODE_4_191650_192843 | -
Isocitrate:NADP+ oxidoreductase | NADP + D-erythro-Isocitric acid <=> H+ + NADPH + Oxalosuccinate | cytosol | 1.1.1.42 | NODE_4_191650_192843 | -
isocitrate hydro-lyase (cis-aconitate-forming) | Isocitrate <=> H2O + cis-Aconitate | cytosol | 4.2.1.3, 4.2.1.4 | NODE_2_123020_120867 | -
citrate hydro-lyase (cis-aconitate-forming) | Citrate <=> H2O + cis-Aconitate | cytosol | 4.2.1.3, 4.2.1.4 | NODE_2_123020_120867 | -
isocitrate hydro-lyase (cis-aconitate-forming) | D-threo-Isocitric acid <=> H2O + cis-Aconitate | cytosol | 4.2.1.3, 4.2.1.4 | NODE_2_123020_120867 | -
isocitrate hydro-lyase (cis-aconitate-forming) | D-erythro-Isocitric acid <=> H2O + cis-Aconitate | cytosol | 4.2.1.3, 4.2.1.4 | NODE_2_123020_120867 | -
Itaconate:CoA ligase (ADP-forming) | H+ + ATP + CoA + Itaconate <=> Phosphate + ADP + Itaconyl-CoA | cytosol | 6.2.1.5 | - | -
pyruvate ferredoxin oxidoreductase | H+ + CO2 + Acetyl-CoA + 2 Reducedferredoxin <=> Pyruvate + CoA + 2 Oxidizedferredoxin | cytosol | 1.2.7.1 | NODE_8_185565_182047 | -
ATP:pyruvate,water phosphotransferase | H2O + Pyruvate + ATP => Phosphate + 3 H+ + AMP + Phosphoenolpyruvate | cytosol | 2.7.9.2 | - | -
phosphate:oxaloacetate carboxy-lyase (adding phosphate;phosphoenolpyruvate-forming) | H2O + CO2 + Phosphoenolpyruvate => Phosphate + H+ + Oxaloacetate | cytosol | 4.1.1.31 | - | -
citrate hydroxymutase | Citrate <=> D-threo-Isocitric acid | cytosol | 4.2.1.3, 4.2.1.4 | NODE_2_123020_120867 | -
Isocitrate:NADP+ oxidoreductase (decarboxylating) | NADP + D-threo-Isocitric acid => CO2 + 2-Oxoglutarate + NADPH | cytosol | 1.1.1.42 | NODE_4_191650_192843 | -
citrate hydroxymutase | Citrate <=> D-erythro-Isocitric acid | cytosol | 4.2.1.3, 4.2.1.4 | NODE_2_123020_120867 | -
Isocitrate:NADP+ oxidoreductase (decarboxylating) | NADP + D-erythro-Isocitric acid => CO2 + 2-Oxoglutarate + NADPH | cytosol | 1.1.1.42 | NODE_4_191650_192843 | -

Genes: NODE_4_191650_192843, NODE_6_184768_186015, NODE_2_123020_120867, NODE_8_185565_182047

Subsystem: reductive TCA cycle I